A KEGG organism pathway
Organism: Helicobacter pylori 2018 (Prokaryotes > Bacteria > Campylobacterota > Helicobacter)
Projected from a reference pathway through KEGG orthologs, so not all of it need apply to this organism.

## Interactions and regulation (reference wiring, genes placed by orthology)
Key: -> activation, -| inhibition, => induced expression, =| repressed expression, --- binding, -+- dissociation, ..> indirect effect, -/- lost interaction, ... state change.
moaD -> moaE

## Genes
hp2018_0228: Cysteine desulfurase [K04487; EC 2.8.1.7]
mnmA (hp2018_1299): tRNA 5-methylaminomethyl-2-thiouridylate-methyltransferase [K00566; EC 2.8.1.13]
trmE1 (hp2018_0016): tRNA-5-methylaminomethyl-2-thiouridylate-methyltransferase [K00566; EC 2.8.1.13]
moaE (hp2018_0782): Molybdenum cofactor biosynthesis protein [K03635; EC 2.8.1.12]
moaA (hp2018_0752): Molybdenum cofactor biosynthesis protein [K03639; EC 4.1.99.22]
moaD (hp2018_0783): Molybdenum cofactor biosynthesis protein [K03636]
moaC (hp2018_0780): Molybdenum cofactor biosynthesis protein [K03637; EC 4.6.1.17]
mogA (hp2018_0781): Molybdopterin biosynthesis protein/molybdochelatase [K03831; EC 2.7.7.75]

This pathway is Sulfur relay system - Helicobacter pylori 2018.
KEGG pathway hpw04122
Class: Genetic Information Processing > Folding, sorting and degradation
